long-chain fatty acid activation in an organism or community that the file does not name
Subsystem of sbicolor_3.1.1 (samseaver/RNASeq_Enzyme_Abundance), a genome-scale metabolic model of an organism or community that the file does not name. It holds 3 reactions and 2 genes.
The model file names no subsystems; reactions are grouped by the subsystem or pathway that their identifiers have in BiGG, VMH, KEGG or MetaCyc, so a group may be only a fragment of its pathway.

1. fatty-acid--CoA ligase (tetradecanoate) (rxn05736_d0), EC 6.2.1.3
   ATP + CoA + Myristic acid => PPi + AMP + H+ + Myristoyl-CoA  (stroma)
   Genes: Sobic.008G051300 or Sobic.005G054900

2. fatty-acid--CoA ligase (octadecanoate) (rxn09449_d0), EC 6.2.1.3
   ATP + CoA + ocdca => PPi + AMP + H+ + strcoa  (stroma)
   Genes: Sobic.008G051300 or Sobic.005G054900

3. ACS3 (rxn37324_d0), EC 6.2.1.3
   ATP + CoA + Docosanoate => PPi + AMP + H+ + Behenoyl-CoA  (stroma)
   Genes: Sobic.008G051300 or Sobic.005G054900